2702.101 (emmamglass/Gardnerella_Pangenome): One carbon pool by folate
Organism: Gardnerella vaginalis
11 reactions and 7 genes.
The model file names no subsystems; reactions are grouped by the subsystem or pathway that their identifiers have in BiGG, VMH, KEGG or MetaCyc, so a group may be only a fragment of its pathway.
Identifiers like gva:HMPREF0424_0899 are KEGG genes, often of other species, which seem to stand in for this genome's matching genes.

reaction | equation | compartment | EC | gene rule | PMID
10-Formyltetrahydrofolate:L-methionyl-tRNA N-formyltransferase | 10-Formyltetrahydrofolate + L-Methionyl-tRNA ⇌ Tetrahydrofolate + N-Formylmethionyl-tRNA + H+ | cytosol | 2.1.2.9 | gva:HMPREF0424_0899 or thef:E1B22_08265 or thep:DYI95_004580 | -
N2-Formyl-N1-(5-phospho-D-ribosyl)glycinamide formyltransferase | N-Formyl-GAR + 2 H+ + Tetrahydrofolate ⇌ 5-10-Methenyltetrahydrofolate + GAR + H2O | cytosol | 2.1.2.2 | gva:HMPREF0424_1029 | -
Methenyltetrahydrofolate Cyclohydrolase | H+ + 10-Formyltetrahydrofolate ⇌ H2O + 5-10-Methenyltetrahydrofolate | cytosol | 3.5.4.9 | gvg:HMPREF0421_20985 | -
Methylenetetrahydrofolate Dehydrogenase (Nadp+) | NADPH + 5-10-Methenyltetrahydrofolate ⇌ NADP + 5-10-Methylenetetrahydrofolate | cytosol | 1.5.1.5 | gvg:HMPREF0421_20985 | -
5,6,7,8-Tetrahydrofolate:Nadp+ Oxidoreductase | Folate + 2 NADPH + 2 H+ ⇌ 2 NADP + Tetrahydrofolate | cytosol | 1.5.1.3 | gvg:HMPREF0421_20548 | -
5,6,7,8-tetrahydrofolate:NADP+ oxidoreductase | NADP + Tetrahydrofolate ⇌ NADPH + H+ + Dihydrofolate | cytosol | 1.5.1.3 | gvg:HMPREF0421_20548 | -
Dihydrofolate:NAD+ oxidoreductase | NAD + Dihydrofolate ⇌ NADH + H+ + Folate | cytosol | 1.5.1.3 | gvg:HMPREF0421_20548 | -
5,6,7,8-Tetrahydrofolate:NAD+ oxidoreductase | 2 NAD + Tetrahydrofolate ⇌ 2 NADH + 2 H+ + Folate | cytosol | 1.5.1.3 | gvg:HMPREF0421_20548 | -
Dihydrofolate:NADP+ oxidoreductase | NADP + Dihydrofolate ⇌ NADPH + H+ + Folate | cytosol | 1.5.1.3 | gvg:HMPREF0421_20548 | -
5,6,7,8-Tetrahydrofolate:NAD+ oxidoreductase | NADH + H+ + Dihydrofolate ⇌ NAD + Tetrahydrofolate | cytosol | 1.5.1.3 | gvg:HMPREF0421_20548 | -
Formate--Tetrahydrofolate Ligase | ATP + Formate + Tetrahydrofolate ⇌ ADP + Phosphate + 10-Formyltetrahydrofolate | cytosol | 6.3.4.3 | gvg:HMPREF0421_20275 | -